999416.50 (emmamglass/PATHGENN): Fatty Acid Degradation
Organism: Parabacteroides distasonis CL03T12C09
7 reactions and 5 genes.
The model file names no subsystems; reactions are grouped by the subsystem or pathway that their identifiers have in BiGG, VMH, KEGG or MetaCyc, so a group may be only a fragment of its pathway.
The model names genes by KEGG entries, such as laj:A0128_11770. These are probably homologs, not this organism's own genes.

1. Butanoyl-CoA:oxygen 2-oxidoreductase (rxn31412_c), EC 1.3.3.6, 1.3.8.1, 1.3.99.-
   FAD + Butyryl-CoA ⇌ Crotonyl-CoA + FADH2  (cytosol)
   Genes: laj:A0128_11770 or fnu:FN1424

2. Probable Enoyl-Coa Hydratase/Isomerase (rxn34630_c), EC 4.2.1.-, 4.2.1.17, 4.2.1.55
   H2O + Crotonyl-CoA ⇌ (S)-3-Hydroxybutyryl-CoA  (cytosol)
   Genes: dex:HWD60_13890

3. Lauroyl-CoA:(acceptor) 2,3-oxidoreductase (rxn31441_c), EC 1.3.3.6, 1.3.99.-, 1.3.99.13
   (2E)-Dodecenoyl-CoA + FADH2 → Lauroyl-CoA + FAD  (cytosol)
   Genes: laj:A0128_11770

4. Octanoyl-CoA:oxygen 2-oxidoreductase (rxn31439_c), EC 1.3.3.6, 1.3.99.-, 1.3.99.13
   (2E)-Octenoyl-CoA + FADH2 → Octanoyl-CoA + FAD  (cytosol)
   Genes: laj:A0128_11770

5. Decanoyl-CoA:(acceptor) 2,3-oxidoreductase (rxn31451_c), EC 1.3.3.6, 1.3.99.-, 1.3.99.13
   (2E)-Decenoyl-CoA + FADH2 → Decanoyl-CoA + FAD  (cytosol)
   Genes: laj:A0128_11770

6. primary_alcohol:NAD+ oxidoreductase (rxn05871_c), EC 1.1.1.1, 1.1.1.71
   1-Alcohol + NAD ⇌ NADH + H+ + RCHO  (cytosol)
   Genes: bfr:BF1290

7. Aldehyde:NAD+ oxidoreductase (rxn15053_c), EC 1.2.1.3, 1.2.1.5
   H2O + NAD + RCHO ⇌ Fatty acid + NADH + 2 H+  (cytosol)
   Genes: sld:T261_0279